Glycine, serine, alanine, and threonine metabolism in Clostridium bartlettii DSM 16795
Subsystem of AGORA 1.03 Clostridium bartlettii DSM 16795, a genome-scale metabolic model of Clostridium bartlettii DSM 16795. It holds 19 reactions and 20 genes.

reaction | equation | compartment | EC | gene rule | PMID
ASPKi: aspartate kinase, irreversible | L-aspartate(1-) + ATP -> 4-Phospho-L-aspartate + ADP | cytosol | - | 445973.7.peg.1840 or 445973.7.peg.2028 or 445973.7.peg.755 | -
ASAD: aspartate-semialdehyde dehydrogenase | L-Aspartate 4-semialdehyde + NADP+ + phosphate <-> 4-Phospho-L-aspartate + H+ + NADPH | cytosol | 1.2.1.11 | 445973.7.peg.334 | -
GCCb: glycine cleavage complex | S-Aminomethyldihydrolipoylprotein + 5,6,7,8-Tetrahydrofolate -> Dihydrolipolprotein + 5,10-Methylenetetrahydrofolate + Ammonium | cytosol | 2.1.2.10 | 445973.7.peg.1158 | -
GCCc: glycine-cleavage complex | Dihydrolipolprotein + NAD+ -> H+ + Lipoylprotein + NADH | cytosol | 1.8.1.4 | 445973.7.peg.1158 or 445973.7.peg.1158 or 445973.7.peg.1164 | -
GHMT2r: Glycine Hydroxymethyltransferase, Reversible | L-serine + 5,6,7,8-Tetrahydrofolate <-> Glycine + H2O + 5,10-Methylenetetrahydrofolate | cytosol | 2.1.2.1 | 445973.7.peg.2283 | -
HSDx: homoserine dehydrogenase (NADH) | L-homoserine + NAD+ <-> L-Aspartate 4-semialdehyde + H+ + NADH | cytosol | - | 445973.7.peg.155 or 445973.7.peg.1571 or 445973.7.peg.1848 | -
HSDy: homoserine dehydrogenase (NADPH) | L-homoserine + NADP+ <-> L-Aspartate 4-semialdehyde + H+ + NADPH | cytosol | 1.1.1.3 | 445973.7.peg.155 or 445973.7.peg.1571 or 445973.7.peg.1848 | -
HSK: homoserine kinase | ATP + L-homoserine -> ADP + H+ + O-phosphonato-L-homoserine(2-) | cytosol | 2.7.1.39 | 445973.7.peg.1906 or 445973.7.peg.199 | -
THRS: Threonine Synthase | H2O + O-phosphonato-L-homoserine(2-) -> phosphate + L-threonine | cytosol | 4.2.3.1 | 445973.7.peg.1905 | -
THRAi: Threonine aldolase | L-threonine -> acetaldehyde + Glycine | cytosol | - | 445973.7.peg.38 | -
THRD: L-threonine dehydrogenase | NAD+ + L-threonine -> L-2-amino-3-oxobutanoic acid + H+ + NADH | cytosol | 1.1.1.103 | - | -
AOBUTDs: L-2-amino-3-oxobutanoate decarboxylation (spontaneous) | L-2-amino-3-oxobutanoic acid + H+ -> ammonioacetone + CO2 | cytosol | 1.1.1.381 | - | -
APPLDH: aminopropanol dehydrogenase | ammonioacetone + H+ + NADH -> 1-Aminopropan-2-ol + NAD+ | cytosol | - | - | -
THRD_L: L-Threonine Deaminase | L-threonine -> 2-Oxobutanoate + Ammonium | cytosol | 4.3.1.19 | 445973.7.peg.805 | -
OBDHc: 2-Oxobutanoate Dehydrogenase, Cytosolic | 2-Oxobutanoate + CoA + NAD+ -> CO2 + NADH + Propanoyl-CoA | cytosol | - | - | -
PGCDr: 3-Phospho-D-glycerateNAD+ 2-oxidoreductase | 3-Phospho-D-glycerate + NAD+ <-> 3-phosphonatooxypyruvate(3-) + H+ + NADH | cytosol | - | 445973.7.peg.266 or 445973.7.peg.976 | -
PSERT: Phosphoserine Transaminase | 3-phosphonatooxypyruvate(3-) + L-glutamate(1-) -> 2-Oxoglutarate + O-Phospho-L-serine | cytosol | 2.6.1.52 | 445973.7.peg.1370 | -
PSP_L: Phosphoserine Phosphatase (L-Serine) | H2O + O-Phospho-L-serine -> phosphate + L-serine | cytosol | 3.1.3.3 | 445973.7.peg.524 | -
SPTc: serine-pyruvate aminotransferase | pyruvate + L-serine <-> L-alanine + 3-hydroxypyruvate | cytosol | 2.6.1.51 | 445973.7.peg.977 | -